# Cardiolipin Biosynthesis CL(18:2(9Z,12Z)/18:4(6Z,9Z,12Z,15Z)/22:6(4Z,7Z,10Z,13Z,16Z,19Z)/22:5(4Z,7Z,10Z,13Z,16Z)) (SMP0295865, PW301508)

Organism: Mus musculus
Category: Metabolite Pathway / Metabolic
Propagated by homology from PW219609

## Description
Cardiolipin (CL) is an important component of the inner mitochondrial membrane where it constitutes about 20% of the total lipid composition. It is essential for the optimal function of numerous enzymes that are involved in mitochondrial energy metabolism (Wikipedia). Cardiolipin biosynthesis occurs mainly in the mitochondria, but there also exists an alternative synthesis route for CDP-diacylglycerol that takes place in the endoplasmic reticulum. This second route may supplement this pathway. All membrane-localized enzymes are coloured dark green in the image. First, dihydroxyacetone phosphate (or glycerone phosphate) from glycolysis is used by the cytosolic enzyme glycerol-3-phosphate dehydrogenase [NAD(+)] to synthesize sn-glycerol 3-phosphate. Second, the mitochondrial outer membrane enzyme glycerol-3-phosphate acyltransferase esterifies an acyl-group to the sn-1 position of sn-glycerol 3-phosphate to form 1-acyl-sn-glycerol 3-phosphate (lysophosphatidic acid or LPA). Third, the enzyme 1-acyl-sn-glycerol-3-phosphate acyltransferase converts LPA into phosphatidic acid (PA or 1,2-diacyl-sn-glycerol 3-phosphate) by esterifying an acyl-group to the sn-2 position of the glycerol backbone. PA is then transferred to the inner mitochondrial membrane to continue cardiolipin synthesis. Fourth, magnesium-dependent phosphatidate cytidylyltransferase catalyzes the conversion of PA into CDP-diacylglycerol. Fifth, CDP-diacylglycerol--glycerol-3-phosphate 3-phosphatidyltransferase synthesizes phosphatidylglycerophosphate (PGP). Sixth, phosphatidylglycerophosphatase and protein-tyrosine phosphatase dephosphorylates PGP to form phosphatidylglycerol (PG). Last, cardiolipin synthase catalyzes the synthesis of cardiolipin by transferring a phosphatidyl group from a second CDP-diacylglycerol to PG. It requires a divalent metal cation cofactor.

## Reactions among these elements
1. Dihydroxyacetone phosphate + NADH => Glycerol 3-phosphate + NAD; enzyme: Glycerol-3-phosphate dehydrogenase [NAD(+)], cytoplasmic (Gpd1)
2. Linoleoyl-CoA + Glycerol 3-phosphate => Coenzyme A + LysoPA(18:2(9Z,12Z)/0:0); enzyme: Glycerol-3-phosphate acyltransferase (Gpam), glycerol-3-phosphate acyltransferase
3. LysoPA(18:2(9Z,12Z)/0:0) + Stearidonoyl-CoA => Coenzyme A + PA(18:2(9Z,12Z)/18:4(6Z,9Z,12Z,15Z)); enzyme: 1-Acyl-sn-glycerol-3-phosphate acyltransferase epsilon

## Proteins
Glycerol-3-phosphate dehydrogenase [NAD(+)], cytoplasmic (Gpd1, P13707); Glycerol-3-phosphate dehydrogenase [NAD(+)], cytoplasmic (Gpd1, Q5DTS5); 1-Acyl-sn-glycerol-3-phosphate acyltransferase epsilon (Agpat5, Q9D1E8); 1-acyl-sn-glycerol-3-phosphate acyltransferase epsilon (Agpat5, Q8CGN6); Phosphatidate cytidylyltransferase 2 (Cds2, Q99L43); Phosphatidate cytidylyltransferase 2 (Cds2, Q6NSU1); CDP-diacylglycerol--glycerol-3-phosphate 3-phosphatidyltransferase, mitochondrial (Pgs1, Q8BHF7); CDP-diacylglycerol--glycerol-3-phosphate 3-phosphatidyltransferase, mitochondrial (Pgs1, Q8R4R7); Phosphatidylglycerophosphatase and protein-tyrosine phosphatase 1 (Ptpmt1, Q66GT5); Phosphatidylglycerophosphatase and protein-tyrosine phosphatase 1 (Ptpmt1, Q9D622); Glycerol-3-phosphate acyltransferase; Cardiolipin synthase

## Genes in the diagram
Gpam, Crls1

## Metabolites
CDP-DG(22:6(4Z,7Z,10Z,13Z,16Z,19Z)/22:5(4Z,7Z,10Z,13Z,16Z)); Coenzyme A; Cytidine monophosphate; Cytidine triphosphate; Dihydroxyacetone phosphate; Glycerol 3-phosphate; Hydrogen Ion; Linoleoyl-CoA; LysoPA(18:2(9Z,12Z)/0:0); NAD; NADH; PA(18:2(9Z,12Z)/18:4(6Z,9Z,12Z,15Z)); PG(16:0/16:0); Phosphate; Pyrophosphate; Stearidonoyl-CoA; Water

## References
PMID 3027100, PMID 3755721, PMID 3015943, PMID 1721057, PMID 16682971, PMID 16141072